A KEGG organism pathway
Organism: Mesorhizobium sp. AR10 (Prokaryotes > Bacteria > Alphaproteobacteria > Mesorhizobium)
Genes are placed on KEGG's reference pathway by orthology. The organism may not use every step.
Only part of this genome's gene assignments is listed here. (part 1 of 2)

Reaction sequence 1 (genes listed for only part of it)
Step 1: 5-Phospho-alpha-D-ribose 1-diphosphate <=> 1-(5-Phospho-D-ribosyl)-ATP. 1-(5-Phospho-D-ribosyl)-ATP + Diphosphate <=> ATP + 5-Phospho-alpha-D-ribose 1-diphosphate (R01071, EC 2.4.2.17). Catalysed by ATP phosphoribosyltransferase: hisG (LHFGNBLO_005773); ATP phosphoribosyltransferase regulatory subunit: LHFGNBLO_005774.
Step 2: 1-(5-Phospho-D-ribosyl)-ATP <=> Phosphoribosyl-AMP. 1-(5-Phospho-D-ribosyl)-ATP + H2O <=> Phosphoribosyl-AMP + Diphosphate (R04035, EC 3.6.1.31). Catalysed by phosphoribosyl-ATP pyrophosphohydrolase: LHFGNBLO_000797.
Step 3: Phosphoribosyl-AMP <=> 5-(5-Phospho-D-ribosylaminoformimino)-1-(5-phosphoribosyl)-imidazole-4-carboxamide. Phosphoribosyl-AMP + H2O <=> 5-(5-Phospho-D-ribosylaminoformimino)-1-(5-phosphoribosyl)-imidazole-4-carboxamide (R04037, EC 3.5.4.19). Catalysed by phosphoribosyl-AMP cyclohydrolase: hisI (LHFGNBLO_003618).
Step 4: 5-(5-Phospho-D-ribosylaminoformimino)-1-(5-phosphoribosyl)-imidazole-4-carboxamide <=> N-(5'-Phospho-D-1'-ribulosylformimino)-5-amino-1-(5''-phospho-D-ribosyl)-4-imidazolecarboxamide (R04640, EC 5.3.1.16). Catalysed by phosphoribosylformimino-5-aminoimidazole carboxamide ribotide isomerase: hisA (LHFGNBLO_000794).
Step 5: N-(5'-Phospho-D-1'-ribulosylformimino)-5-amino-1-(5''-phospho-D-ribosyl)-4-imidazolecarboxamide <=> D-erythro-1-(Imidazol-4-yl)glycerol 3-phosphate. N-(5'-Phospho-D-1'-ribulosylformimino)-5-amino-1-(5''-phospho-D-ribosyl)-4-imidazolecarboxamide + L-Glutamine <=> D-erythro-1-(Imidazol-4-yl)glycerol 3-phosphate + 1-(5'-Phosphoribosyl)-5-amino-4-imidazolecarboxamide + L-Glutamate (R04558, EC 4.3.2.10). Catalysed by imidazole glycerol-phosphate synthase subunit HisF: hisF (LHFGNBLO_000796); imidazole glycerol-phosphate synthase subunit HisH: hisH (LHFGNBLO_000792).
Step 6: D-erythro-1-(Imidazol-4-yl)glycerol 3-phosphate <=> 3-(Imidazol-4-yl)-2-oxopropyl phosphate. D-erythro-1-(Imidazol-4-yl)glycerol 3-phosphate <=> 3-(Imidazol-4-yl)-2-oxopropyl phosphate + H2O (R03457, EC 4.2.1.19). Catalysed by imidazoleglycerol-phosphate dehydratase: hisB (LHFGNBLO_000790).
Step 7: 3-(Imidazol-4-yl)-2-oxopropyl phosphate <=> L-Histidinol phosphate. Reaction R03243.
Step 8: L-Histidinol phosphate <=> L-Histidinol. L-Histidinol phosphate + H2O <=> L-Histidinol + Orthophosphate (R03013, EC 3.1.3.15). Catalysed by histidinol-phosphatase: hisN (LHFGNBLO_002144), hisN (LHFGNBLO_002716).
Step 9: L-Histidinol <=> L-Histidinal. L-Histidinol + NAD+ <=> L-Histidinal + NADH + H+ (R03012, EC 1.1.1.23). Catalysed by histidinol dehydrogenase: hisD (LHFGNBLO_005932).
Step 10: L-Histidinal <=> L-Histidine. L-Histidinal + H2O + NAD+ <=> L-Histidine + NADH + H+ (R01163, EC 1.1.1.23). Catalysed by histidinol dehydrogenase: hisD.

Reaction sequence 2 (genes listed for only part of it)
Step 1: Pyruvate <=> (S)-2-Acetolactate. (S)-2-Acetolactate + CO2 <=> 2 Pyruvate (R00226, EC 2.2.1.6). Catalysed by acetolactate synthase I/II/III large subunit: LHFGNBLO_003093; acetolactate synthase I/III small subunit: ilvN (LHFGNBLO_003223).
Step 2: (S)-2-Acetolactate <=> 3-Hydroxy-3-methyl-2-oxobutanoic acid (R05071, EC 1.1.1.86). Catalysed by ketol-acid reductoisomerase: ilvC (LHFGNBLO_003247).
Step 3: 3-Hydroxy-3-methyl-2-oxobutanoic acid <=> (R)-2,3-Dihydroxy-3-methylbutanoate. (R)-2,3-Dihydroxy-3-methylbutanoate + NADP+ <=> 3-Hydroxy-3-methyl-2-oxobutanoic acid + NADPH + H+ (R04440, EC 1.1.1.86). Catalysed by ketol-acid reductoisomerase: ilvC.
- Alternative to steps 2-3: (S)-2-Acetolactate => (R)-2,3-Dihydroxy-3-methylbutanoate. (R)-2,3-Dihydroxy-3-methylbutanoate + NADP+ <=> (S)-2-Acetolactate + NADPH + H+ (R04439, EC 1.1.1.86). Catalysed by ketol-acid reductoisomerase: ilvC.
Step 4: (R)-2,3-Dihydroxy-3-methylbutanoate <=> 3-Methyl-2-oxobutanoic acid. (R)-2,3-Dihydroxy-3-methylbutanoate <=> 3-Methyl-2-oxobutanoic acid + H2O (R04441, EC 4.2.1.9). Catalysed by dihydroxy-acid dehydratase: ilvD (LHFGNBLO_000422), ilvD (LHFGNBLO_003495).
Step 5: 3-Methyl-2-oxobutanoic acid <=> L-Valine. Reaction R01214.
Step 6: New starting compound: 2-Oxobutanoate <=> (S)-2-Aceto-2-hydroxybutanoate. Pyruvate + 2-Oxobutanoate <=> (S)-2-Aceto-2-hydroxybutanoate + CO2 (R08648, EC 2.2.1.6). Catalysed by acetolactate synthase I/II/III large subunit: LHFGNBLO_003093; acetolactate synthase I/III small subunit: ilvN.
Step 7: (S)-2-Aceto-2-hydroxybutanoate <=> (R)-3-Hydroxy-3-methyl-2-oxopentanoate (R05069, EC 1.1.1.86). Catalysed by ketol-acid reductoisomerase: ilvC.
Step 8: (R)-3-Hydroxy-3-methyl-2-oxopentanoate <=> (R)-2,3-Dihydroxy-3-methylpentanoate. (R)-2,3-Dihydroxy-3-methylpentanoate + NADP+ <=> (R)-3-Hydroxy-3-methyl-2-oxopentanoate + NADPH + H+ (R05068, EC 1.1.1.86). Catalysed by ketol-acid reductoisomerase: ilvC.
Step 9: (R)-2,3-Dihydroxy-3-methylpentanoate <=> (S)-3-Methyl-2-oxopentanoic acid. (R)-2,3-Dihydroxy-3-methylpentanoate <=> (S)-3-Methyl-2-oxopentanoic acid + H2O (R05070, EC 4.2.1.9). Catalysed by dihydroxy-acid dehydratase: ilvD.
Step 10: (S)-3-Methyl-2-oxopentanoic acid <=> L-Isoleucine. Reaction R02199.

Reaction sequence 3 (genes listed for only part of it)
Step 1: Acetyl-CoA + Oxaloacetate <=> Citrate. Reaction R00351.
Step 2: Citrate <=> cis-Aconitate. Citrate <=> cis-Aconitate + H2O (R01325, EC 4.2.1.3). Catalysed by aconitate hydratase A / 2-methylisocitrate dehydratase: acnA (LHFGNBLO_001121).
Step 3: cis-Aconitate <=> Isocitrate. Isocitrate <=> cis-Aconitate + H2O (R01900, EC 4.2.1.3). Catalysed by aconitate hydratase A / 2-methylisocitrate dehydratase: acnA.
Step 4: Isocitrate <=> Glyoxylate. Isocitrate <=> Succinate + Glyoxylate (R00479, EC 4.1.3.1). Catalysed by isocitrate/methylisocitrate lyase: aceA (LHFGNBLO_005898).
Step 5: Acetyl-CoA + Glyoxylate <=> (S)-Malate. (S)-Malate + CoA <=> Acetyl-CoA + H2O + Glyoxylate (R00472, EC 2.3.3.9). Catalysed by malate synthase: LHFGNBLO_000920.
Step 6: (S)-Malate <=> Oxaloacetate. (S)-Malate + NAD+ <=> Oxaloacetate + NADH + H+ (R00342, EC 1.1.1.37). Catalysed by malate dehydrogenase: mdh (LHFGNBLO_001142).

Reaction sequence 4 (genes listed for only part of it)
Step 1: Phosphoenolpyruvate + D-Erythrose 4-phosphate <=> 2-Dehydro-3-deoxy-D-arabino-heptonate 7-phosphate. Reaction R01826.
Step 2: 2-Dehydro-3-deoxy-D-arabino-heptonate 7-phosphate <=> 3-Dehydroquinate. 2-Dehydro-3-deoxy-D-arabino-heptonate 7-phosphate <=> 3-Dehydroquinate + Orthophosphate (R03083, EC 4.2.3.4). Catalysed by 3-dehydroquinate synthase: aroB (LHFGNBLO_001707).
Step 3: 3-Dehydroquinate <=> 3-Dehydroshikimate. 3-Dehydroquinate <=> 3-Dehydroshikimate + H2O (R03084, EC 4.2.1.10). Catalysed by 3-dehydroquinate dehydratase II: aroQ (LHFGNBLO_003761).
Step 4: 3-Dehydroshikimate <=> Shikimate. Reaction R02413.
Step 5: Shikimate <=> Shikimate 3-phosphate. Reaction R02412.
Step 6: Shikimate 3-phosphate <=> 5-O-(1-Carboxyvinyl)-3-phosphoshikimate. Phosphoenolpyruvate + Shikimate 3-phosphate <=> Orthophosphate + 5-O-(1-Carboxyvinyl)-3-phosphoshikimate (R03460, EC 2.5.1.19). Catalysed by 3-phosphoshikimate 1-carboxyvinyltransferase: aroA (LHFGNBLO_000523).
Step 7: 5-O-(1-Carboxyvinyl)-3-phosphoshikimate <=> Chorismate. 5-O-(1-Carboxyvinyl)-3-phosphoshikimate <=> Chorismate + Orthophosphate (R01714, EC 4.2.3.5). Catalysed by chorismate synthase: aroC (LHFGNBLO_005434).

Reaction sequence 5
Step 1: 3-Methyl-2-oxobutanoic acid + Acetyl-CoA <=> alpha-Isopropylmalate. alpha-Isopropylmalate + CoA <=> Acetyl-CoA + 3-Methyl-2-oxobutanoic acid + H2O (R01213, EC 2.3.3.13). Catalysed by 2-isopropylmalate synthase: leuA (LHFGNBLO_002416), cimA (LHFGNBLO_005174).
Step 2: alpha-Isopropylmalate <=> (2R,3S)-3-Isopropylmalate. alpha-Isopropylmalate <=> 2-Isopropylmaleate + H2O (R03968, EC 4.2.1.33). Catalysed by 3-isopropylmalate/(R)-2-methylmalate dehydratase large subunit: leuC (LHFGNBLO_001165); 3-isopropylmalate/(R)-2-methylmalate dehydratase small subunit: leuD (LHFGNBLO_001079). Then: (2R,3S)-3-Isopropylmalate <=> 2-Isopropylmaleate + H2O (R04001, EC 4.2.1.33). Catalysed by 3-isopropylmalate/(R)-2-methylmalate dehydratase large subunit: leuC; 3-isopropylmalate/(R)-2-methylmalate dehydratase small subunit: leuD.
Step 3: (2R,3S)-3-Isopropylmalate => 4-Methyl-2-oxopentanoate. (2R,3S)-3-Isopropylmalate + NAD+ <=> (2S)-2-Isopropyl-3-oxosuccinate + NADH + H+ (R04426, EC 1.1.1.85). Catalysed by 3-isopropylmalate dehydrogenase: leuB (LHFGNBLO_001084). Then: 4-Methyl-2-oxopentanoate + CO2 <=> (2S)-2-Isopropyl-3-oxosuccinate (R01652). Non-enzymatic.

Reaction sequence 6
Step 1: D-Glucose 1-phosphate <=> dTDP-glucose. dTTP + D-Glucose 1-phosphate <=> Diphosphate + dTDP-glucose (R02328, EC 2.7.7.24). Catalysed by glucose-1-phosphate thymidylyltransferase: rfbA (LHFGNBLO_005354).
Step 2: dTDP-glucose <=> dTDP-4-oxo-6-deoxy-D-glucose. dTDP-glucose <=> dTDP-4-oxo-6-deoxy-D-glucose + H2O (R06513, EC 4.2.1.46). Catalysed by dTDP-glucose 4,6-dehydratase: rfbB (LHFGNBLO_005352).
Step 3: dTDP-4-oxo-6-deoxy-D-glucose <=> dTDP-4-dehydro-beta-L-rhamnose (R06514, EC 5.1.3.13). Catalysed by dTDP-4-dehydrorhamnose 3,5-epimerase: rfbC (LHFGNBLO_005353).
Step 4: dTDP-4-dehydro-beta-L-rhamnose <=> dTDP-L-rhamnose. dTDP-L-rhamnose + NADP+ <=> dTDP-4-dehydro-beta-L-rhamnose + NADPH + H+ (R02777, EC 1.1.1.133). Catalysed by dTDP-4-dehydrorhamnose reductase: rfbD (LHFGNBLO_005351).

Reaction sequence 7 (genes listed for only part of it)
Step 1: L-Valine <=> 3-Methyl-2-oxobutanoic acid. Reaction R01214.
Step 2: 3-Methyl-2-oxobutanoic acid <=> 2-Dehydropantoate. 5,10-Methylenetetrahydrofolate + 3-Methyl-2-oxobutanoic acid + H2O <=> Tetrahydrofolate + 2-Dehydropantoate (R01226, EC 2.1.2.11). Catalysed by 3-methyl-2-oxobutanoate hydroxymethyltransferase: LHFGNBLO_002500.
Step 3: 2-Dehydropantoate <=> (R)-Pantoate. Reaction R02472.
Step 4: New starting compound: L-Aspartate <=> beta-Alanine. L-Aspartate <=> beta-Alanine + CO2 (R00489, EC 4.1.1.11). Catalysed by aspartate 1-decarboxylase: LHFGNBLO_005958, LHFGNBLO_006503.
Step 5: (R)-Pantoate + beta-Alanine <=> Pantothenate. ATP + (R)-Pantoate + beta-Alanine <=> AMP + Diphosphate + Pantothenate (R02473, EC 6.3.2.1). Catalysed by pantoate--beta-alanine ligase: panC (LHFGNBLO_003753).

Reaction sequence 8
Step 1: L-Serine <=> O-Acetyl-L-serine. L-Serine + Acetyl-CoA <=> O-Acetyl-L-serine + CoA (R00586, EC 2.3.1.30). Catalysed by serine O-acetyltransferase: cysE (LHFGNBLO_003737).
Step 2: O-Acetyl-L-serine + Hydrogen sulfide <=> L-Cysteine. O-Acetyl-L-serine + Hydrogen sulfide <=> L-Cysteine + Acetate (R00897, EC 2.5.1.47). Catalysed by cysteine synthase: cysK (LHFGNBLO_000983), LHFGNBLO_002453.

Reaction sequence 9 (genes listed for only part of it)
Step 1: L-Glutamate <=> L-Glutamyl-tRNA(Glu). tRNA(Glu) + L-Glutamate + ATP <=> L-Glutamyl-tRNA(Glu) + Diphosphate + AMP (R05578, EC 6.1.1.17). Catalysed by glutamyl-tRNA synthetase: gltX (LHFGNBLO_004037), gltX (LHFGNBLO_004180).
Step 2: L-Glutamyl-tRNA(Glu) <=> (S)-4-Amino-5-oxopentanoate. Reaction R04109.
Step 3: (S)-4-Amino-5-oxopentanoate <=> 5-Aminolevulinate. Reaction R02272.
Step 4: 5-Aminolevulinate <=> Porphobilinogen. 2 5-Aminolevulinate <=> Porphobilinogen + 2 H2O (R00036, EC 4.2.1.24). Catalysed by porphobilinogen synthase: hemB (LHFGNBLO_004368).
Step 5: Porphobilinogen <=> Hydroxymethylbilane. 4 Porphobilinogen + H2O <=> Hydroxymethylbilane + 4 Ammonia (R00084, EC 2.5.1.61). Catalysed by hydroxymethylbilane synthase: hemC (LHFGNBLO_001204).
Step 6: Hydroxymethylbilane <=> Uroporphyrinogen III. Reaction R03165.
Step 7: Uroporphyrinogen III <=> Coproporphyrinogen III. Uroporphyrinogen III <=> Coproporphyrinogen III + 4 CO2 (R03197, EC 4.1.1.37). Catalysed by uroporphyrinogen decarboxylase: hemE (LHFGNBLO_001037).
Step 8: Coproporphyrinogen III <=> Protoporphyrinogen IX. Coproporphyrinogen III + Oxygen <=> Protoporphyrinogen IX + 2 CO2 + 2 H2O (R03220, EC 1.3.3.3). Catalysed by coproporphyrinogen III oxidase: hemF (LHFGNBLO_002473). Alternatively: Coproporphyrinogen III + 2 S-Adenosyl-L-methionine <=> Protoporphyrinogen IX + 2 CO2 + 2 L-Methionine + 2 5'-Deoxyadenosine (R06895, EC 1.3.98.3). Catalysed by oxygen-independent coproporphyrinogen III oxidase: hemN (LHFGNBLO_006133).
Step 9: Protoporphyrinogen IX => Protoporphyrin. Protoporphyrinogen IX + 3 Acceptor <=> Protoporphyrin + 3 Reduced acceptor (R12605, EC 1.3.99.-). Catalysed by protoporphyrinogen IX oxidase: hemJ (LHFGNBLO_001038).
Step 10: Protoporphyrin <=> Heme. Protoporphyrin + Fe2+ <=> Heme + 2 H+ (R00310, EC 4.98.1.1). Catalysed by protoporphyrin/coproporphyrin ferrochelatase: hemH (LHFGNBLO_002160).

Reaction sequence 10 (genes listed for only part of it)
Step 1: L-Aspartate <=> 4-Phospho-L-aspartate. ATP + L-Aspartate <=> ADP + 4-Phospho-L-aspartate (R00480, EC 2.7.2.4). Catalysed by aspartate kinase: LHFGNBLO_001806.
Step 2: 4-Phospho-L-aspartate <=> L-Aspartate 4-semialdehyde. Reaction R02291.
Step 3: L-Aspartate 4-semialdehyde <=> (2S,4S)-4-Hydroxy-2,3,4,5-tetrahydrodipicolinate. L-Aspartate 4-semialdehyde + Pyruvate <=> (2S,4S)-4-Hydroxy-2,3,4,5-tetrahydrodipicolinate + H2O (R10147, EC 4.3.3.7). Catalysed by 4-hydroxy-tetrahydrodipicolinate synthase: LHFGNBLO_004089.
Step 4: (2S,4S)-4-Hydroxy-2,3,4,5-tetrahydrodipicolinate <=> 2,3,4,5-Tetrahydrodipicolinate. 2,3,4,5-Tetrahydrodipicolinate + NAD+ + H2O <=> (2S,4S)-4-Hydroxy-2,3,4,5-tetrahydrodipicolinate + NADH + H+ (R04198, EC 1.17.1.8). Catalysed by 4-hydroxy-tetrahydrodipicolinate reductase: dapB (LHFGNBLO_001003), dapB (LHFGNBLO_005047). Alternatively: 2,3,4,5-Tetrahydrodipicolinate + NADP+ + H2O <=> (2S,4S)-4-Hydroxy-2,3,4,5-tetrahydrodipicolinate + NADPH + H+ (R04199, EC 1.17.1.8). Catalysed by 4-hydroxy-tetrahydrodipicolinate reductase: dapB.
Step 5: 2,3,4,5-Tetrahydrodipicolinate <=> LL-2,6-Diaminoheptanedioate. Reaction R07613.
Step 6: LL-2,6-Diaminoheptanedioate <=> meso-2,6-Diaminoheptanedioate (R02735, EC 5.1.1.7). Catalysed by diaminopimelate epimerase: dapF (LHFGNBLO_001134).
Step 7: meso-2,6-Diaminoheptanedioate <=> L-Lysine. meso-2,6-Diaminoheptanedioate <=> L-Lysine + CO2 (R00451, EC 4.1.1.20). Catalysed by diaminopimelate decarboxylase: lysA (LHFGNBLO_001748).

Reaction sequence 11 (genes listed for only part of it)
Step 1: L-Glutamyl-tRNA(Glu) <=> (S)-4-Amino-5-oxopentanoate. Reaction R04109.
Step 2: (S)-4-Amino-5-oxopentanoate <=> 5-Aminolevulinate. Reaction R02272.
Step 3: 5-Aminolevulinate <=> Porphobilinogen. Reaction R00036 (hemB), as in step 4 of reaction sequence 9.
Step 4: Porphobilinogen <=> Hydroxymethylbilane. Reaction R00084 (hemC), as in step 5 of reaction sequence 9.
Step 5: Hydroxymethylbilane <=> Uroporphyrinogen III. Reaction R03165.
Step 6: Uroporphyrinogen III <=> Precorrin 2. 2 S-Adenosyl-L-methionine + Uroporphyrinogen III <=> 2 S-Adenosyl-L-homocysteine + Precorrin 2 (R03194, EC 2.1.1.107). Catalysed by uroporphyrin-III C-methyltransferase / precorrin-2 dehydrogenase / sirohydrochlorin ferrochelatase: cysG (LHFGNBLO_001949); uroporphyrin-III C-methyltransferase: cobA (LHFGNBLO_003264).
Step 7: Precorrin 2 <=> Sirohydrochlorin. Precorrin 2 + NAD+ <=> Sirohydrochlorin + NADH + H+ (R03947, EC 1.3.1.76). Catalysed by uroporphyrin-III C-methyltransferase / precorrin-2 dehydrogenase / sirohydrochlorin ferrochelatase: cysG.
Step 8: Sirohydrochlorin <=> Siroheme. Siroheme + 2 H+ <=> Fe2+ + Sirohydrochlorin (R02864, EC 4.99.1.4). Catalysed by uroporphyrin-III C-methyltransferase / precorrin-2 dehydrogenase / sirohydrochlorin ferrochelatase: cysG.

Reaction sequence 12 (genes listed for only part of it)
Step 1: Ammonia <=> L-Glutamine. ATP + L-Glutamate + Ammonia <=> ADP + Orthophosphate + L-Glutamine (R00253, EC 6.3.1.2). Catalysed by glutamine synthetase: LHFGNBLO_002111, glnT (LHFGNBLO_005551).
Step 2: L-Glutamine <=> Carbamoyl phosphate. 2 ATP + L-Glutamine + HCO3- + H2O <=> 2 ADP + Orthophosphate + L-Glutamate + Carbamoyl phosphate (R00575, EC 6.3.5.5). Catalysed by carbamoyl-phosphate synthase large subunit: carB (LHFGNBLO_002665); carbamoyl-phosphate synthase small subunit: carA (LHFGNBLO_002683).
Step 3: Carbamoyl phosphate <=> L-Citrulline. Carbamoyl phosphate + L-Ornithine <=> Orthophosphate + L-Citrulline (R01398, EC 2.1.3.3). Catalysed by ornithine carbamoyltransferase: argF (LHFGNBLO_000219).
Step 4: L-Citrulline <=> N-(L-Arginino)succinate. ATP + L-Citrulline + L-Aspartate <=> AMP + Diphosphate + N-(L-Arginino)succinate (R01954, EC 6.3.4.5). Catalysed by argininosuccinate synthase: LHFGNBLO_001104.
Step 5: N-(L-Arginino)succinate <=> L-Arginine. N-(L-Arginino)succinate <=> Fumarate + L-Arginine (R01086, EC 4.3.2.1). Catalysed by argininosuccinate lyase: argH (LHFGNBLO_001750).
Step 6: L-Arginine <=> CO2 + Ammonia. Reaction R13308.

Reaction sequence 13 (genes listed for only part of it)
Step 1: D-Glucose 1-phosphate <=> ADP-glucose. ATP + D-Glucose 1-phosphate <=> Diphosphate + ADP-glucose (R00948, EC 2.7.7.27). Catalysed by glucose-1-phosphate adenylyltransferase: glgC (LHFGNBLO_005332).
Step 2: ADP-glucose <=> Amylose. ADP-glucose + Amylose <=> ADP + Amylose (R02421, EC 2.4.1.21). Catalysed by starch synthase: glgA (LHFGNBLO_005331).
Step 3: Amylose <=> Starch (R02110, EC 2.4.1.18). Catalysed by 1,4-alpha-glucan branching enzyme: glgB (LHFGNBLO_005333).
Step 4: Starch <=> Maltodextrin. Reaction R11261.
Step 5: Maltodextrin <=> 1-alpha-D-[(1->4)-alpha-D-Glucosyl](n-1)-alpha-D-glucopyranoside. Reaction R01824.
Step 6: 1-alpha-D-[(1->4)-alpha-D-Glucosyl](n-1)-alpha-D-glucopyranoside <=> alpha,alpha-Trehalose. Reaction R11256.

Reaction sequence 14 (genes listed for only part of it)
Step 1: Dimethylallyl diphosphate + Isopentenyl diphosphate <=> Geranyl diphosphate. Dimethylallyl diphosphate + Isopentenyl diphosphate <=> Diphosphate + Geranyl diphosphate (R01658, EC 2.5.1.1). Catalysed by farnesyl diphosphate synthase: LHFGNBLO_001541.
Step 2: Geranyl diphosphate + Isopentenyl diphosphate <=> trans,trans-Farnesyl diphosphate. Geranyl diphosphate + Isopentenyl diphosphate <=> Diphosphate + trans,trans-Farnesyl diphosphate (R02003, EC 2.5.1.10). Catalysed by farnesyl diphosphate synthase: LHFGNBLO_001541.
Step 3: trans,trans-Farnesyl diphosphate + Isopentenyl diphosphate <=> Geranylgeranyl diphosphate. Reaction R02061.

Further reactions
- Acetyl-CoA <=> Acetoacetyl-CoA. 2 Acetyl-CoA <=> CoA + Acetoacetyl-CoA (R00238, EC 2.3.1.9). Catalysed by acetyl-CoA C-acetyltransferase: LHFGNBLO_000236.
- 2-Phosphoglycolate <=> Glycolate. 2-Phosphoglycolate + H2O <=> Glycolate + Orthophosphate (R01334, EC 3.1.3.18). Catalysed by phosphoglycolate phosphatase: LHFGNBLO_003977.
- Glycolate + Oxygen <=> Glyoxylate + Hydrogen peroxide (R00475, EC 1.1.3.15). Catalysed by glycolate dehydrogenase iron-sulfur subunit: glcF (LHFGNBLO_005779).
- Hydrogen peroxide <=> Oxygen. 2 Hydrogen peroxide <=> Oxygen + 2 H2O (R00009, EC 1.11.1.6). Catalysed by catalase: LHFGNBLO_004860.
- Glyoxylate + L-Glutamate <=> 2-Oxoglutarate + Glycine. Glycine + 2-Oxoglutarate <=> Glyoxylate + L-Glutamate (R00372, EC 2.6.1.44). Catalysed by alanine-glyoxylate transaminase / serine-glyoxylate transaminase / serine-pyruvate transaminase: LHFGNBLO_003311.
- Glycine <=> L-Serine. 5,10-Methylenetetrahydrofolate + Glycine + H2O <=> Tetrahydrofolate + L-Serine (R00945, EC 2.1.2.1). Catalysed by glycine hydroxymethyltransferase: LHFGNBLO_004667.
- L-Serine + Glyoxylate <=> Hydroxypyruvate + Glycine (R00588, EC 2.6.1.45). Catalysed by alanine-glyoxylate transaminase / serine-glyoxylate transaminase / serine-pyruvate transaminase: LHFGNBLO_003311.
- Glycine <=> Ammonia. Glycine + Tetrahydrofolate + NAD+ <=> 5,10-Methylenetetrahydrofolate + Ammonia + CO2 + NADH + H+ (R01221, EC 1.4.1.27). Catalysed by glycine cleavage system P protein (glycine dehydrogenase): gcvP (LHFGNBLO_003644); dihydrolipoyl dehydrogenase: lpdA (LHFGNBLO_001050), lpdA (LHFGNBLO_001151); glycine cleavage system H protein: gcvH (LHFGNBLO_003645).
- GTP <=> 2,5-Diamino-6-(5-phospho-D-ribosylamino)pyrimidin-4(3H)-one. GTP + 4 H2O <=> Formate + 2,5-Diamino-6-(5-phospho-D-ribosylamino)pyrimidin-4(3H)-one + 2 Orthophosphate (R00425, EC 3.5.4.25). Catalysed by 3,4-dihydroxy 2-butanone 4-phosphate synthase / GTP cyclohydrolase II: ribB (LHFGNBLO_005433).
- 2,5-Diamino-6-(5-phospho-D-ribosylamino)pyrimidin-4(3H)-one <=> 5-Amino-6-(5'-phosphoribosylamino)uracil. 2,5-Diamino-6-(5-phospho-D-ribosylamino)pyrimidin-4(3H)-one + H2O <=> 5-Amino-6-(5'-phosphoribosylamino)uracil + Ammonia (R03459, EC 3.5.4.26). Catalysed by diaminohydroxyphosphoribosylaminopyrimidine deaminase / 5-amino-6-(5-phosphoribosylamino)uracil reductase: ribD (LHFGNBLO_004357).
- 5-Amino-6-(5'-phosphoribosylamino)uracil <=> 5-Amino-6-(5'-phospho-D-ribitylamino)uracil. 5-Amino-6-(5'-phospho-D-ribitylamino)uracil + NADP+ <=> 5-Amino-6-(5'-phosphoribosylamino)uracil + NADPH + H+ (R03458, EC 1.1.1.193). Catalysed by diaminohydroxyphosphoribosylaminopyrimidine deaminase / 5-amino-6-(5-phosphoribosylamino)uracil reductase: ribD.
- D-Ribulose 5-phosphate <=> L-3,4-Dihydroxybutan-2-one 4-phosphate. D-Ribulose 5-phosphate <=> L-3,4-Dihydroxybutan-2-one 4-phosphate + Formate (R07281, EC 4.1.99.12). Catalysed by 3,4-dihydroxy 2-butanone 4-phosphate synthase / GTP cyclohydrolase II: ribB.
- Demethylmenaquinol <=> Menaquinol. Demethylmenaquinol + S-Adenosyl-L-methionine <=> Menaquinol + S-Adenosyl-L-homocysteine (R09736, EC 2.1.1.163). Catalysed by demethylmenaquinone methyltransferase / 2-methoxy-6-polyprenyl-1,4-benzoquinol methylase: ubiE (LHFGNBLO_002080).
- 4-Hydroxybenzoate + all-trans-Polyprenyl diphosphate <=> 4-Hydroxy-3-polyprenylbenzoate. all-trans-Polyprenyl diphosphate + 4-Hydroxybenzoate <=> 4-Hydroxy-3-polyprenylbenzoate + Diphosphate (R05000, EC 2.5.1.39). Catalysed by 4-hydroxybenzoate polyprenyltransferase: ubiA (LHFGNBLO_005448).
- 2-Polyprenyl-6-hydroxyphenol <=> 2-Polyprenyl-6-methoxyphenol. 2-Polyprenyl-6-hydroxyphenol + S-Adenosyl-L-methionine <=> 2-Polyprenyl-6-methoxyphenol + S-Adenosyl-L-homocysteine (R08769, EC 2.1.1.222). Catalysed by 2-polyprenyl-6-hydroxyphenyl methylase / 3-demethylubiquinone-9 3-methyltransferase: ubiG (LHFGNBLO_001805).
- 2-Methoxy-6-all-trans-polyprenyl-1,4-benzoquinol <=> 5-Methoxy-2-methyl-3-(all-trans-polyprenyl)benzene-1,4-diol. S-Adenosyl-L-methionine + 2-Methoxy-6-all-trans-polyprenyl-1,4-benzoquinol <=> S-Adenosyl-L-homocysteine + 5-Methoxy-2-methyl-3-(all-trans-polyprenyl)benzene-1,4-diol (R09737, EC 2.1.1.201). Catalysed by demethylmenaquinone methyltransferase / 2-methoxy-6-polyprenyl-1,4-benzoquinol methylase: ubiE.
- 3-Demethylubiquinol <=> Ubiquinol. S-Adenosyl-L-methionine + 3-Demethylubiquinol <=> S-Adenosyl-L-homocysteine + Ubiquinol (R12657, EC 2.1.1.64). Catalysed by 2-polyprenyl-6-hydroxyphenyl methylase / 3-demethylubiquinone-9 3-methyltransferase: ubiG.
- D-Mannose 6-phosphate <=> D-Mannose 1-phosphate (R01818, EC 5.4.2.8). Catalysed by phosphomannomutase / phosphoglucomutase: LHFGNBLO_005321.
- D-Glyceraldehyde 3-phosphate + Pyruvate <=> 1-Deoxy-D-xylulose 5-phosphate. Pyruvate + D-Glyceraldehyde 3-phosphate <=> 1-Deoxy-D-xylulose 5-phosphate + CO2 (R05636, EC 2.2.1.7). Catalysed by 1-deoxy-D-xylulose-5-phosphate synthase: dxs (LHFGNBLO_005425).
- 2-C-Methyl-D-erythritol 2,4-cyclodiphosphate <=> 1-Hydroxy-2-methyl-2-butenyl 4-diphosphate. 2-C-Methyl-D-erythritol 2,4-cyclodiphosphate + 2 Reduced ferredoxin <=> 1-Hydroxy-2-methyl-2-butenyl 4-diphosphate + H2O + 2 Oxidized ferredoxin (R08689, EC 1.17.7.1). Catalysed by (E)-4-hydroxy-3-methylbut-2-enyl-diphosphate synthase: ispG (LHFGNBLO_001535).
- 2-C-Methyl-D-erythritol 2,4-cyclodiphosphate <=> 1-Hydroxy-2-methyl-2-butenyl 4-diphosphate. 1-Hydroxy-2-methyl-2-butenyl 4-diphosphate + H2O + Oxidized flavodoxin <=> 2-C-Methyl-D-erythritol 2,4-cyclodiphosphate + Reduced flavodoxin (R10859, EC 1.17.7.3). Catalysed by (E)-4-hydroxy-3-methylbut-2-enyl-diphosphate synthase: ispG.
- 1-Hydroxy-2-methyl-2-butenyl 4-diphosphate <=> Isopentenyl diphosphate. 1-Hydroxy-2-methyl-2-butenyl 4-diphosphate + 2 Reduced ferredoxin + 2 H+ <=> Isopentenyl diphosphate + 2 Oxidized ferredoxin + H2O (R05884, EC 1.17.7.4). Catalysed by 4-hydroxy-3-methylbut-2-en-1-yl diphosphate reductase: ispH (LHFGNBLO_005407).
- Glycine <=> 5-Aminolevulinate. Succinyl-CoA + Glycine <=> 5-Aminolevulinate + CoA + CO2 (R00830, EC 2.3.1.37). Catalysed by 5-aminolevulinate synthase: hemA (LHFGNBLO_000192).
- Anthranilate <=> Anthraniloyl-CoA. ATP + Anthranilate + CoA <=> AMP + Diphosphate + Anthraniloyl-CoA (R00982, EC 6.2.1.32). Catalysed by 2-aminobenzoate-CoA ligase: LHFGNBLO_004033.
- Anthraniloyl-CoA <=> 2-Methylquinolin-4-ol. Anthraniloyl-CoA + 2 Malonyl-CoA <=> 2-Methylquinolin-4-ol + 3 CO2 + 3 CoA (R12049, EC 2.3.1.-). Catalysed by acyl carrier protein: LHFGNBLO_005125.
- Indoleglycerol phosphate <=> Indole. Indoleglycerol phosphate <=> Indole + D-Glyceraldehyde 3-phosphate (R02340, EC 4.2.1.20). Catalysed by tryptophan synthase alpha chain: trpA (LHFGNBLO_000819).
- L-Methionine <=> S-Adenosyl-L-methionine. Orthophosphate + Diphosphate + S-Adenosyl-L-methionine <=> ATP + L-Methionine + H2O (R00177, EC 2.5.1.6). Catalysed by S-adenosylmethionine synthetase: metK (LHFGNBLO_000298), metK (LHFGNBLO_006415).
- Phosphoenolpyruvate <=> 3-Phosphonopyruvate (R00661, EC 5.4.2.9). Catalysed by phosphoenolpyruvate phosphomutase: aepX (LHFGNBLO_006275).
- L-Tryptophan <=> Tryptamine. L-Tryptophan <=> Tryptamine + CO2 (R00685, EC 4.1.1.105, 4.1.1.28). Catalysed by aromatic-L-amino-acid/L-tryptophan decarboxylase: LHFGNBLO_002454, LHFGNBLO_004110.
- 1-(2-Carboxyphenylamino)-1-deoxy-D-ribulose 5-phosphate <=> Indoleglycerol phosphate. 1-(2-Carboxyphenylamino)-1-deoxy-D-ribulose 5-phosphate <=> Indoleglycerol phosphate + CO2 + H2O (R03508, EC 4.1.1.48). Catalysed by indole-3-glycerol phosphate synthase: trpC (LHFGNBLO_004029).
- Indoleglycerol phosphate <=> L-Tryptophan. L-Serine + Indoleglycerol phosphate <=> L-Tryptophan + D-Glyceraldehyde 3-phosphate + H2O (R02722, EC 4.2.1.20). Catalysed by tryptophan synthase alpha chain: trpA.
- O-Phospho-L-homoserine <=> L-Threonine. O-Phospho-L-homoserine + H2O <=> L-Threonine + Orthophosphate (R01466, EC 4.2.3.1). Catalysed by threonine synthase: thrC (LHFGNBLO_005394).
- Phenylpyruvate <=> L-Phenylalanine. L-Phenylalanine + 2-Oxoglutarate <=> Phenylpyruvate + L-Glutamate (R00694, EC 2.6.1.1). Catalysed by aspartate aminotransferase: LHFGNBLO_006297; aspartate aminotransferase: LHFGNBLO_003930.
- L-Arogenate <=> L-Tyrosine. L-Arogenate + NAD+ <=> L-Tyrosine + CO2 + NADH + H+ (R00732, EC 1.3.1.43). Catalysed by cyclohexadieny/prephenate dehydrogenase: LHFGNBLO_001730.
- Acyl-carrier protein + Malonyl-CoA <=> Malonyl-[acyl-carrier protein]. Malonyl-CoA + Acyl-carrier protein <=> CoA + Malonyl-[acyl-carrier protein] (R01626, EC 2.3.1.39). Catalysed by [acyl-carrier-protein] S-malonyltransferase: fabD (LHFGNBLO_005129).
- Acetyl-CoA <=> Malonyl-CoA. ATP + Acetyl-CoA + HCO3- <=> ADP + Orthophosphate + Malonyl-CoA (R00742, EC 6.4.1.2). Catalysed by acetyl-CoA carboxylase, biotin carboxylase subunit: accC (LHFGNBLO_003759); acetyl-CoA carboxylase carboxyl transferase subunit beta: accD (LHFGNBLO_000818); acetyl-CoA carboxylase biotin carboxyl carrier protein: accB (LHFGNBLO_003760).
- Acetaldehyde <=> Acetate. Acetaldehyde + NAD+ + H2O <=> Acetate + NADH + H+ (R00710, EC 1.2.1.3). Catalysed by aldehyde dehydrogenase (NAD+): LHFGNBLO_000650.

Name of this pathway: Biosynthesis of secondary metabolites - Mesorhizobium sp. AR10
KEGG pathway mesu01110
Class: Pathway map
